One subsystem of DL (cumbof/muODE), a genome-scale metabolic model of an organism or community that the file does not name: 59 reactions and 4 genes.

reaction | equation | compartment | EC | gene rule | PMID
6-Carboxyhexanoyl-CoA:L-alanine C-carboxyhexanoyltransferase (decarboxylating) | H+ + L-Alanine + Pimeloyl-CoA -> CO2 + CoA + 8-Amino-7-oxononanoate | cytosol | 2.3.1.47 | CP102280_1_694 | -
Dodecanoyl-[acyl-carrier protein]:malonyl-CoA C-acyltransferase(decarboxylating, oxoacyl- and enoyl-reducing) | H+ + NADH + (2E)-Dodecenoyl-[acp] -> NAD + Dodecanoyl-ACP | cytosol | 1.3.1.9 | CP102280_1_1060 or CP102280_1_2315 | -
(3R)-3-Hydroxybutanoyl-[acyl-carrier-protein] hydro-lyase | (R)-3-Hydroxybutanoyl-[acyl-carrier protein] -> H2O + But-2-enoyl-[acyl-carrier protein] | cytosol | 4.2.1.59 | - | -
Butyryl-[acyl-carrier protein]:malonyl-CoA C-acyltransferase(decarboxylating, oxoacyl- and enoyl-reducing) | H+ + NADH + But-2-enoyl-[acyl-carrier protein] -> NAD + Butyryl-ACP | cytosol | 1.3.1.9 | CP102280_1_1060 or CP102280_1_2315 | -
3-hydroxyacyl-[acyl-carrier-protein] dehydratase (n-C4:0) | (R)-3-Hydroxyacyl-[acyl-carrier protein] <-> H2O + But-2-enoyl-[acyl-carrier protein] | cytosol | 4.2.1.59 | - | -
(3R)-3-Hydroxybutanoyl-[acyl-carrier-protein] hydro-lyase | D-3-Hydroxyhexanoyl-[acp] <-> H2O + (2E)-Hexenoyl-[acp] | cytosol | 2.3.1.85, 2.3.1.86 | CP102280_1_1060 or CP102280_1_2313 | -
Hexanoyl-[acyl-carrier protein]:malonyl-CoA C-acyltransferase(decarboxylating, oxoacyl- and enoyl-reducing) | H+ + NADH + (2E)-Hexenoyl-[acp] -> NAD + Hexanoyl-ACP | cytosol | 1.3.1.9 | CP102280_1_1060 or CP102280_1_2315 | -
(3R)-3-Hydroxypalmitoyl-[acyl-carrier-protein] hydro-lyase | R-3-hydroxypalmitoyl-acyl-carrierprotein- <-> H2O + (2E)-Hexadecenoyl-[acp] | cytosol | 2.3.1.85, 2.3.1.86 | CP102280_1_1060 or CP102280_1_2313 | -
Hexadecanoyl-[acyl-carrier protein]:malonyl-CoA C-acyltransferase(decarboxylating, oxoacyl- and enoyl-reducing) | H+ + NADH + (2E)-Hexadecenoyl-[acp] -> NAD + hexadecanoyl-acp | cytosol | 1.3.1.9 | CP102280_1_1060 or CP102280_1_2315 | -
trans hexadecenoyl-[acp] reductase | H+ + NADH + (2E)-Hexadecenoyl-[acp] -> NAD + Palmitoyl-ACP | cytosol | 1.3.1.9 | CP102280_1_2315 | -
(3R)-3-Hydroxybutanoyl-[acyl-carrier-protein] hydro-lyase | (R)-3-Hydroxyoctanoyl-[acyl-carrier protein] -> H2O + (2E)-Octenoyl-[acp] | cytosol | 2.3.1.85, 2.3.1.86 | CP102280_1_1060 or CP102280_1_2313 | -
Octanoyl-[acyl-carrier protein]:malonyl-CoA C-acyltransferase(decarboxylating, oxoacyl- and enoyl-reducing) | H+ + NADH + (2E)-Octenoyl-[acp] -> NAD + Octanoyl-ACP | cytosol | 1.3.1.9 | CP102280_1_1060 or CP102280_1_2315 | -
(3R)-3-Hydroxypalmitoyl-[acyl-carrier-protein] hydro-lyase | HMA <-> H2O + (2E)-Tetradecenoyl-[acp] | cytosol | 2.3.1.85, 2.3.1.86 | CP102280_1_1060 or CP102280_1_2313 | -
Tetradecanoyl-[acyl-carrier protein]:malonyl-CoA C-acyltransferase(decarboxylating, oxoacyl- and enoyl-reducing) | H+ + NADH + (2E)-Tetradecenoyl-[acp] -> NAD + Myristoyl-ACP | cytosol | 1.3.1.9 | CP102280_1_1060 or CP102280_1_2315 | -
(3R)-3-Hydroxypalmitoyl-[acyl-carrier-protein]:NADP+ oxidoreductase | NADP + R-3-hydroxypalmitoyl-acyl-carrierprotein- <-> H+ + NADPH + 3-oxohexadecanoyl-acp | cytosol | 1.1.1.100 | CP102280_1_1060 or CP102280_1_2313 | -
(3R)-3-Hydroxyhexanoyl-[acyl-carrier-protein]:NADP+ oxidoreductase | NADP + D-3-Hydroxyhexanoyl-[acp] <-> H+ + NADPH + 3-Oxohexanoyl-[acp] | cytosol | 1.1.1.100 | CP102280_1_1060 or CP102280_1_2313 | -
(3R)-3-Hydroxydecanoyl-[acyl-carrier-protein]:NADP+ oxidoreductase | H+ + NADPH + 3-oxodecanoyl-acp -> NADP + (R)-3-Hydroxydecanoyl-[acyl-carrier protein] | cytosol | 1.1.1.100 | CP102280_1_1060 or CP102280_1_2313 | -
(3R)-3-Hydroxybutanoyl-[acyl-carrier-protein] hydro-lyase | (R)-3-Hydroxydecanoyl-[acyl-carrier protein] <-> H2O + (2E)-Decenoyl-[acp] | cytosol | 2.3.1.85, 2.3.1.86 | CP102280_1_1060 or CP102280_1_2313 | -
Decanoyl-[acyl-carrier protein]:malonyl-CoA C-acyltransferase(decarboxylating, oxoacyl- and enoyl-reducing) | H+ + NADH + (2E)-Decenoyl-[acp] -> NAD + Decanoyl-ACP | cytosol | 1.3.1.9 | CP102280_1_1060 or CP102280_1_2315 | -
(3R)-3-Hydroxybutanoyl-[acyl-carrier protein]:NADP+ oxidoreductase | NADP + (R)-3-Hydroxybutanoyl-[acyl-carrier protein] <-> H+ + NADPH + Acetoacetyl-ACP | cytosol | 1.1.1.100 | CP102280_1_1060 or CP102280_1_2313 | -
(3R)-3-Hydroxydodecanoyl-[acyl-carrier-protein]:NADP+ oxidoreductase | NADP + D-3-Hydroxydodecanoyl-[acp] <-> H+ + NADPH + 3-oxododecanoyl-acp | cytosol | 1.1.1.100 | CP102280_1_1060 or CP102280_1_2313 | -
(3R)-3-Hydroxyoctanoyl-[acyl-carrier-protein]:NADP+ oxidoreductase | NADP + (R)-3-Hydroxyoctanoyl-[acyl-carrier protein] <-> H+ + NADPH + 3-oxooctanoyl-acp | cytosol | 1.1.1.100 | CP102280_1_1060 or CP102280_1_2313 | -
(3R)-3-Hydroxytetradecanoyl-[acyl-carrier-protein]:NADP+ oxidoreductase | NADP + HMA <-> H+ + NADPH + 3-oxotetradecanoyl-acp | cytosol | 1.1.1.100 | CP102280_1_1060 or CP102280_1_2313 | -
4-methyl-3-oxo-hexanoyl-ACP:NADP+ oxidoreductase | H+ + NADPH + 4-methyl-3-oxo-hexanoyl-ACP <-> NADP + 4-methyl-3-hydroxy-hexanoyl-ACP | cytosol | 1.1.1.100 | CP102280_1_2313 | -
6-methyl-3-oxo-octanoyl-ACP:NADP+ oxidoreductase | H+ + NADPH + 6-methyl-3-oxo-octanoyl-ACP <-> NADP + 6-methyl-3-hydroxy-octanoyl-ACP | cytosol | 1.1.1.100 | CP102280_1_2313 | -
8-methyl-3-oxo-decanoyl-ACP:NADP+ oxidoreductase | H+ + NADPH + 8-methyl-3-oxo-decanoyl-ACP <-> NADP + 8-methyl-3-hydroxy-decanoyl-ACP | cytosol | 1.1.1.100 | CP102280_1_2313 | -
10-methyl-3-oxo-dodecanoyl-ACP:NADP+ oxidoreductase | H+ + NADPH + 10-methyl-3-oxo-dodecanoyl-ACP <-> NADP + 10-methyl-3-hydroxy-dodecanoyl-ACP | cytosol | 1.1.1.100 | CP102280_1_2313 | -
12-methyl-3-oxo-tetra-decanoyl-ACP:NADP+ oxidoreductase | H+ + NADPH + 12-methyl-3-oxo-tetra-decanoyl-ACP <-> NADP + 12-methyl-3-hydroxy-tetra-decanoyl-ACP | cytosol | 1.1.1.100 | CP102280_1_2313 | -
14-methyl-3-oxo-hexa-decanoyl-ACP:NADP+ oxidoreductase | H+ + NADPH + 14-methyl-3-oxo-hexa-decanoyl-ACP <-> NADP + 14-methyl-3-hydroxy-hexa-decanoyl-ACP | cytosol | 1.1.1.100 | CP102280_1_2313 | -
5-methyl-3-oxo-hexanoyl-ACP:NADP+ oxidoreductase | H+ + NADPH + 5-methyl-3-oxo-hexanoyl-ACP <-> NADP + 5-methyl-3-hydroxy-hexanoyl-ACP | cytosol | 1.1.1.100 | CP102280_1_2313 | -
7-methyl-3-oxo-octanoyl-ACP:NADP+ oxidoreductase | H+ + NADPH + 7-methyl-3-oxo-octanoyl-ACP <-> NADP + 7-methyl-3-hydroxy-octanoyl-ACP | cytosol | 1.1.1.100 | CP102280_1_2313 | -
9-methyl-3-oxo-decanoyl-ACP:NADP+ oxidoreductase | H+ + NADPH + 9-methyl-3-oxo-decanoyl-ACP <-> NADP + 9-methyl-3-hydroxy-decanoyl-ACP | cytosol | 1.1.1.100 | CP102280_1_2313 | -
11-methyl-3-oxo-dodecanoyl-ACP:NADP+ oxidoreductase | H+ + NADPH + 11-methyl-3-oxo-dodecanoyl-ACP <-> NADP + 11-methyl-3-hydroxy-dodecanoyl-ACP | cytosol | 1.1.1.100 | CP102280_1_2313 | -
13-methyl-3-oxo-tetra-decanoyl-ACP:NADP+ oxidoreductase | H+ + NADPH + 13-methyl-3-oxo-tetra-decanoyl-ACP <-> NADP + 13-methyl-3-hydroxy-tetra-decanoyl-ACP | cytosol | 1.1.1.100 | CP102280_1_2313 | -
15-methyl-3-oxo-hexa-decanoyl-ACP:NADP+ oxidoreductase | H+ + NADPH + 15-methyl-3-oxo-hexa-decanoyl-ACP <-> NADP + 15-methyl-3-hydroxy-hexa-decanoyl-ACP | cytosol | 1.1.1.100 | CP102280_1_2313 | -
4-methyl-3-oxo-pentanoyl-ACP:NADP+ oxidoreductase | H+ + NADPH + 4-methyl-3-oxo-pentanoyl-ACP <-> NADP + 4-methyl-3-hydroxy-pentanoyl-ACP | cytosol | 1.1.1.100 | CP102280_1_2313 | -
6-methyl-3-oxo-heptanoyl-ACP:NADP+ oxidoreductase | H+ + NADPH + 6-methyl-3-oxo-heptanoyl-ACP <-> NADP + 6-methyl-3-hydroxy-heptanoyl-ACP | cytosol | 1.1.1.100 | CP102280_1_2313 | -
8-methyl-3-oxo-nonanoyl-ACP:NADP+ oxidoreductase | H+ + NADPH + 8-methyl-3-oxo-nonanoyl-ACP <-> NADP + 8-methyl-3-hydroxy-nonanoyl-ACP | cytosol | 1.1.1.100 | CP102280_1_2313 | -
10-methyl-3-oxo-undecanoyl-ACP:NADP+ oxidoreductase | H+ + NADPH + 10-methyl-3-oxo-undecanoyl-ACP <-> NADP + 10-methyl-3-hydroxy-undecanoyl-ACP | cytosol | 1.1.1.100 | CP102280_1_2313 | -
12-methyl-3-oxo-tridecanoyl-ACP:NADP+ oxidoreductase | H+ + NADPH + 12-methyl-3-oxo-tridecanoyl-ACP <-> NADP + 12-methyl-3-hydroxy-tridecanoyl-ACP | cytosol | 1.1.1.100 | CP102280_1_2313 | -
14-methyl-3-oxo-pentadecanoyl-ACP:NADP+ oxidoreductase | H+ + NADPH + 14-methyl-3-oxo-pentadecanoyl-ACP <-> NADP + 14-methyl-3-hydroxy-pentadecanoyl-ACP | cytosol | 1.1.1.100 | CP102280_1_2313 | -
3-Hydroxyoctodecanoyl-ACP:NADP+ oxidoreductase | H+ + NADPH + 3-Oxooctodecanoyl-ACP <-> NADP + 3-Hydroxyoctodecanoyl-ACP | cytosol | 1.1.1.100 | CP102280_1_2313 | -
acyl-[acyl-carrier-protein]:NAD+ oxidoreductase | H+ + NADH + trans-2,3-Dehydroacyl-[acyl-carrier protein] -> NAD + Acyl-[acyl-carrier protein] | cytosol | 1.3.1.9 | CP102280_1_2315 | -
(3R)-3-Hydroxypalmitoyl-[acyl-carrier protein] hydro-lyase | R-3-hydroxypalmitoyl-acyl-carrierprotein- <-> H2O + 2-Hexadecenoyl-[acyl-carrier protein] | cytosol | 4.2.1.59 | - | -
rxn07579 | H+ + NADH + (2E)-Octadecenoyl-[acp] -> NAD + Stearoyl-[acyl-carrier protein] | cytosol | 1.3.1.9 | CP102280_1_2315 | -
3-oxoacyl-[acyl-carrier-protein] reductase (n-C12:1) | H+ + NADPH + 3-oxo-cis-dodec-5-enoyl-[acyl-carrier protein] <-> NADP + (R)-3-hydroxy-cis-dodec-5-enoyl-[acyl-carrier protein] | cytosol | 1.1.1.100 | CP102280_1_2313 | -
3-hydroxyacyl-[acyl-carrier-protein] dehydratase (n-C12:1) | (R)-3-hydroxy-cis-dodec-5-enoyl-[acyl-carrier protein] -> H2O + trans-3-cis-5-dodecenoyl-[acyl-carrier protein] | cytosol | 4.2.1.59 | - | -
enoyl-[acyl-carrier-protein] reductase (NADH) (n-C12:1) | H+ + NADH + trans-3-cis-5-dodecenoyl-[acyl-carrier protein] <-> NAD + cis-dodec-5-enoyl-[acyl-carrier protein] | cytosol | 1.3.1.9 | CP102280_1_2315 | -
3-oxoacyl-[acyl-carrier-protein] reductase (n-C14:1) | H+ + NADPH + 3-oxo-cis-myristol-7-eoyl-[acyl-carrier protein] <-> NADP + (R)-3-hydroxy-cis-myristol-7-eoyl-[acyl-carrier protein] | cytosol | 1.1.1.100 | CP102280_1_2313 | -
3-hydroxyacyl-[acyl-carrier-protein] dehydratase (n-C14:1) | (R)-3-hydroxy-cis-myristol-7-eoyl-[acyl-carrier protein] -> H2O + trans-3-cis-7-myristoleoyl-[acyl-carrier protein] | cytosol | 4.2.1.59 | - | -
enoyl-[acyl-carrier-protein] reductase (NADH) (n-C14:1) | H+ + NADH + trans-3-cis-7-myristoleoyl-[acyl-carrier protein] <-> NAD + Tetradecenoyl-ACP | cytosol | 1.3.1.9 | CP102280_1_2315 | -
3-oxoacyl-[acyl-carrier-protein] reductase (n-C16:1) | H+ + NADPH + 3-oxo-cis-palm-9-eoyl-[acyl-carrier protein] <-> NADP + (R)-3-hydroxy-cis-palm-9-eoyl-[acyl-carrier protein] | cytosol | 1.1.1.100 | CP102280_1_2313 | -
3-hydroxyacyl-[acyl-carrier-protein] dehydratase (n-C16:1) | (R)-3-hydroxy-cis-palm-9-eoyl-[acyl-carrier protein] -> H2O + trans-3-cis-9-palmitoleoyl-[acyl-carrier protein] | cytosol | 4.2.1.59 | - | -
enoyl-[acyl-carrier-protein] reductase (NADH) (n-C16:1) | H+ + NADH + trans-3-cis-9-palmitoleoyl-[acyl-carrier protein] <-> NAD + Hexadecenoyl-ACP | cytosol | 1.3.1.9 | CP102280_1_2315 | -
3-oxoacyl-[acyl-carrier-protein] reductase (n-C18:0) | H+ + NADPH + 3-Oxooctadecanoyl-[acyl-carrier protein] <-> NADP + R-3-Hydroxyoctadecanoyl-acyl-carrierprotein- | cytosol | 1.1.1.100 | CP102280_1_2313 | -
3-hydroxyacyl-[acyl-carrier-protein] dehydratase (n-C18:0) | R-3-Hydroxyoctadecanoyl-acyl-carrierprotein- -> H2O + trans-octadec-2-enoyl-[acyl-carrier protein] | cytosol | 4.2.1.59 | - | -
3-oxoacyl-[acyl-carrier-protein] reductase (n-C18:1) | H+ + NADPH + 3-oxo-cis-vacc-11-enoyl-[acyl-carrier protein] <-> NADP + (R)-3-hydroxy-cis-vacc-11-enoyl-[acyl-carrier protein] | cytosol | 1.1.1.100 | CP102280_1_2313 | -
3-hydroxyacyl-[acyl-carrier-protein] dehydratase (n-C18:1) | (R)-3-hydroxy-cis-vacc-11-enoyl-[acyl-carrier protein] -> H2O + trans-3-cis-11-vacceoyl-[acyl-carrier protein] | cytosol | 4.2.1.59 | - | -
enoyl-[acyl-carrier-protein] reductase (NADH) (n-C18:1) | H+ + NADH + trans-3-cis-11-vacceoyl-[acyl-carrier protein] <-> NAD + Octadecenoyl-ACP | cytosol | 1.3.1.9 | CP102280_1_2315 | -

Subsystem: 8-amino-7-oxononanoate biosynthesis IV